Nitrosomonas europaea ATCC 19718 (ModelSEED/ProjectNotebooks): Methane metabolism
Organism: Nitrosomonas europaea ATCC 19718
3 reactions and 3 genes.
The model file names no subsystems; reactions are grouped by the subsystem or pathway that their identifiers have in BiGG, VMH, KEGG or MetaCyc, so a group may be only a fragment of its pathway.

- D-fructose-1,6-bisphosphate <-> Glyceraldehyde3-phosphate + Glycerone-phosphate in the cytosol. D-Fructose-1,6-bisphosphate D-glyceraldehyde-3-phosphate-lyase (EC 4.1.2.13), encoded by peg_310.
- ATP + D-fructose-6-phosphate <-> D-fructose-1,6-bisphosphate + ADP in the cytosol. ATP:D-fructose-6-phosphate 1-phosphotransferase (EC 2.7.1.11), encoded by peg_1855.
- D-fructose-1,6-bisphosphate + H2O -> Phosphate + H+ + D-fructose-6-phosphate in the cytosol. D-Fructose-1,6-bisphosphate 1-phosphohydrolase (EC 3.1.3.11), encoded by peg_505.

Genes: peg_310, peg_1855, peg_505